P3_F8 (Mvgnu/glyclact): Folate Metabolism
Organism: an organism or community that the file does not name
9 reactions and 12 genes.
The model file names no subsystems; reactions are grouped by the subsystem or pathway that their identifiers have in BiGG, VMH, KEGG or MetaCyc, so a group may be only a fragment of its pathway.

1. Glycolaldehyde dehydrogenase, EC 1.2.1.21
   Glycolaldehyde + H2O + Nicotinamide adenine dinucleotide → Glycolate + 2 H+ + Nicotinamide adenine dinucleotide - reduced  (cytosol)
   Genes: PALJNNCD_00909 or PALJNNCD_01488

2. Aminomethyltransferase, EC 2.1.2.10
   5-Formyltetrahydrofolate + H+ → H2O + 5,10-Methenyltetrahydrofolate  (cytosol)
   Genes: PALJNNCD_01117

3. Methenyltetrahydrofolate cyclohydrolase, EC 1.5.1.15, 3.5.4.9
   H2O + 5,10-Methenyltetrahydrofolate ⇌ 10-Formyltetrahydrofolate + H+  (cytosol)
   Genes: PALJNNCD_00611

4. Formyltetrahydrofolate deformylase, EC 3.5.1.10
   10-Formyltetrahydrofolate + H2O → Formate + H+ + 5,6,7,8-Tetrahydrofolate  (cytosol)
   Genes: PALJNNCD_03313

5. Glycine Cleavage System, EC 1.4.4.2, 1.8.1.4, 2.1.2.10
   Glycine + Nicotinamide adenine dinucleotide + 5,6,7,8-Tetrahydrofolate → CO2 + 5,10-Methylenetetrahydrofolate + Nicotinamide adenine dinucleotide - reduced + Ammonium  (cytosol)
   Genes: (PALJNNCD_01124 and PALJNNCD_01126 and PALJNNCD_02240) or (PALJNNCD_01124 and PALJNNCD_01125 and PALJNNCD_01126 and PALJNNCD_02240)

6. Methylenetetrahydrofolate dehydrogenase (NADP), EC 1.5.1.5
   5,10-Methylenetetrahydrofolate + Nicotinamide adenine dinucleotide phosphate ⇌ 5,10-Methenyltetrahydrofolate + Nicotinamide adenine dinucleotide phosphate - reduced  (cytosol)
   Genes: PALJNNCD_00611

7. Tetrahydrofolate aminomethyltransferase, EC 2.1.2.10
   H2O + 5,10-Methenyltetrahydrofolate → 5-Formyltetrahydrofolate + H+  (cytosol)
   Genes: PALJNNCD_01399

8. Methylenetetrahydrofolate dehydrogenase  NAD, EC 1.5.1.15
   5,10-Methylenetetrahydrofolate + Nicotinamide adenine dinucleotide → 5,10-Methenyltetrahydrofolate + Nicotinamide adenine dinucleotide - reduced  (cytosol)
   Genes: PALJNNCD_03069

9. 5,10-methylenetetrahydrofolate reductase (NADH), EC 1.5.1.20
   2 H+ + 5,10-Methylenetetrahydrofolate + Nicotinamide adenine dinucleotide - reduced → 5-Methyltetrahydrofolate + Nicotinamide adenine dinucleotide  (cytosol)
   Genes: PALJNNCD_03634